Inositol phosphate metabolism in Nostoc sp. PCC 7120 = FACHB-418
Subsystem of Nostoc_sp__PCC_7120_net_KBase_model (jackmeersman/ComputationalBiologyResearch), a genome-scale metabolic model of Nostoc sp. PCC 7120 = FACHB-418. It holds 7 reactions and 5 genes.
The model file names no subsystems; reactions are grouped by the subsystem or pathway that their identifiers have in BiGG, VMH, KEGG or MetaCyc, so a group may be only a fragment of its pathway.

- H2O + Inositol 1-phosphate -> Phosphate + L-Inositol in the cytosol_0. 1D myo Inositol 1 phosphate phosphohydrolase (EC 3.1.3.25), encoded by kb|g.74.peg.2829.
- S-Adenosyl-L-methionine + L-Inositol <-> S-Adenosyl-homocysteine + H+ + 1-O-Methyl-myo-inositol in the cytosol_0. S adenosyl L methionine 1D myo inositol 1 O methyltransferase (EC 2.1.1.40), encoded by kb|g.74.peg.2558.
- H2O + 1-Phosphatidyl-1D-myo-inositol 3,4-bisphosphate <-> Phosphate + H+ + 1-Phosphatidyl-1D-myo-inositol 3-phosphate in the cytosol_0. 1-phosphatidyl-1D-myo-inositol-3,4-bisphosphate 4-phosphohydrolase (EC 3.1.3.66), encoded by kb|g.74.peg.4265.
- H2O + Inositol 3,4-bisphosphate <-> Phosphate + 2 H+ + Inositol 3-phosphate in the cytosol_0. D-myo-Inositol-3,4-bisphosphate 4-phosphohydrolase (EC 3.1.3.66), encoded by kb|g.74.peg.4265.
- H2O + Inositol 4-phosphate -> Phosphate + L-Inositol in the cytosol_0. 1D myo Inositol 4 phosphate phosphohydrolase (EC 3.1.3.25), encoded by kb|g.74.peg.2829.
- 2-Inosose -> H2O + DKDI in the cytosol_0. 2,4,6/3,5-Pentahydroxycyclohexanone hydro-lyase (EC 4.2.1.44), encoded by kb|g.74.peg.1346.
- H2O + DKDI -> H+ + 5-Deoxy glucuronic acid in the cytosol_0. 3D 3 54 Trihydroxycyclohexane 1 2 dione acylhydrolase decyclizing (EC 3.7.1.-, 3.7.1.22), encoded by kb|g.74.peg.6056.

Genes: kb|g.74.peg.2829, kb|g.74.peg.4265, kb|g.74.peg.1346, kb|g.74.peg.2558, kb|g.74.peg.6056